One subsystem of Lactobacillus diolivorans DSM 14421 (Tjmoutinho/Lactobacillus), a genome-scale metabolic model of Lentilactobacillus diolivorans DSM 14421: 10 reactions and 9 genes.
The model file names no subsystems; reactions are grouped by the subsystem or pathway that their identifiers have in BiGG, VMH, KEGG or MetaCyc, so a group may be only a fragment of its pathway.

- NAD + Glycerate <-> NADH + H+ + Tartronate semialdehyde in the cytosol. (R)-Glycerate:NAD+ oxidoreductase (EC 1.1.1.60), encoded by 1423739_._3_._peg_._387 or 1423739_._3_._peg_._387.
- NADP + Glycerate <-> NADPH + H+ + Tartronate semialdehyde in the cytosol. (R)-Glycerate:NADP+ oxidoreductase (EC 1.1.1.60), encoded by 1423739_._3_._peg_._387 or 1423739_._3_._peg_._387.
- NADP + Glycolate <-> NADPH + Glyoxalate + H+ in the cytosol. Glycolate:NADP+ oxidoreductase (EC 1.1.1.26, 1.1.1.79), encoded by 1423739_._3_._peg_._1510 and 1423739_._3_._peg_._1510.
- NAD + Glycolate <-> NADH + Glyoxalate + H+ in the cytosol. Glycolate:NAD+ oxidoreductase (EC 1.1.1.26, 1.1.1.29, 1.1.99.14), encoded by (1423739_._3_._peg_._1510 and 1423739_._3_._peg_._1510) or 1423739_._3_._peg_._1510.
- 4-Hydroxy-2-oxoglutarate <-> Pyruvate + Glyoxalate in the cytosol. 4-hydroxy-2-oxoglutarate glyoxylate-lyase (pyruvate-forming) (EC 4.1.3.16, 4.1.3.42), encoded by (1423739_._3_._peg_._2781 and 1423739_._3_._peg_._2781) or 1423739_._3_._peg_._2781.
- ATP + CoA + Oxalate <-> PPi + AMP + Oxalyl-CoA in the cytosol. Oxalate:CoA ligase (AMP-forming) (EC 6.2.1.8), encoded by 1423739_._3_._peg_._2020.
- NAD + Glycine + Tetrahydrofolate <-> NADH + CO2 + NH3 + 5-10-Methylenetetrahydrofolate in the cytosol. glycine synthase (EC 1.4.4.2, 1.8.1.4, 2.1.2.10), encoded by 1423739_._3_._peg_._787.
- O2 + Glycolate -> H2O2 + Glyoxalate in the cytosol. Glycolate:oxygen 2-oxidoreductase (EC 1.1.3.15), encoded by 1423739_._3_._peg_._1704.
- NAD + Formate -> NADH + CO2 in the cytosol. Formate:NAD+ oxidoreductase (EC 1.17.1.9, 1.2.1.2), encoded by 1423739_._3_._peg_._3139.
- H+ + Hydroxypyruvate <-> CO2 + Glycolaldehyde in the cytosol. hydroxypyruvate carboxy-lyase (glycolaldehyde-forming) (EC 4.1.1.40), encoded by 1423739_._3_._peg_._217 or 1423739_._3_._peg_._2907.

Genes: 1423739_._3_._peg_._387, 1423739_._3_._peg_._1510, 1423739_._3_._peg_._2020, 1423739_._3_._peg_._787, 1423739_._3_._peg_._1704, 1423739_._3_._peg_._2781, 1423739_._3_._peg_._3139, 1423739_._3_._peg_._217, 1423739_._3_._peg_._2907

Subsystem: Glyoxylate and dicarboxylate metabolism